One subsystem of bin.2.orig (franciscozorrilla/metaGEM), a genome-scale metabolic model of an organism or community that the file does not name: 17 reactions and 2 genes.
The model file names no subsystems; reactions are grouped by the subsystem or pathway that their identifiers have in BiGG, VMH, KEGG or MetaCyc, so a group may be only a fragment of its pathway.

- Cadmium [periplasm] → Cadmium [cytosol]. Cadmium (+2) transport in via permease (no H+), encoded by NODE_349_length_7945_cov_6_065779.
- Cu2+ [periplasm] → Cu2+ [cytosol]. Copper transport in via permease (no H+), encoded by NODE_349_length_7945_cov_6_065779.
- ATP [cytosol] + H2O [cytosol] + Fe-enterobactin [periplasm] → ADP [cytosol] + Fe-enterobactin [cytosol] + H+ [cytosol] + Phosphate [cytosol]. Fe-enterobactin transport via ABC system (periplasm) (EC 3.6.3.34), no gene assigned.
- FADH2 + 2 Fe-enterobactin → 2 Enterochelin + FAD + 2 Fe2+ + 2 H+ in the cytosol. Fe-enterobactin reduction (Fe(III)-unloading), no gene assigned.
- Enterochelin + UDPglucose → H+ + UDP + Enterobactin monoglycosylated in the cytosol. Glycosyl transferase, no gene assigned.
- UDPglucose + Enterobactin monoglycosylated → H+ + UDP + Salmochelin-S4 in the cytosol. Glycosyl transferase, no gene assigned.
- Fe2+ [cytosol] + H+ [periplasm] → H+ [cytosol] + Fe2+ [periplasm]. Iron (Fe+2) transport out via proton antiport (periplasm), no gene assigned.
- Fe2+ [periplasm] → Fe2+ [cytosol]. Iron (+2) transport in via permease (no H+), encoded by NODE_349_length_7945_cov_6_065779.
- Enterochelin [periplasm] + H+ [periplasm] → H+ [cytosol] + Enterochelin [extracellular space]. Enterochelin transport (secretion periplasm), no gene assigned.
- Mn2+ [periplasm] → Mn2+ [cytosol]. Manganese transport in via permease (no H+), encoded by NODE_349_length_7945_cov_6_065779.
- Nitrous oxide [periplasm] ⇌ Nitrous oxide [cytosol]. Nitrious oxide transport (diffusion), spontaneous (no gene).
- Ammonium [periplasm] ⇌ Ammonium [cytosol]. Ammonia reversible transport (periplasm), spontaneous (no gene).
- ATP [cytosol] + H2O [cytosol] + Nickel [cytosol] → ADP [cytosol] + H+ [cytosol] + Phosphate [cytosol] + Nickel [periplasm]. Nickle (Ni+2) ABC transporter (periplasm) (EC 3.6.3.24), no gene assigned.
- H+ [periplasm] + Salmochelin-S4 [periplasm] → H+ [cytosol] + Salmochelin-S4 [extracellular space]. Salmochelin S4 transport secretion periplasm, no gene assigned.
- Zinc [periplasm] → Zinc [cytosol]. Zinc transport in via permease (no H+), encoded by NODE_349_length_7945_cov_6_065779.
- ATP [cytosol] + Co2+ [cytosol] + H2O [cytosol] → ADP [cytosol] + H+ [cytosol] + Phosphate [cytosol] + Co2+ [periplasm]. Cobalt (Co+2) ABC transporter (periplasm), encoded by NODE_1955_length_2363_cov_8_990468.
- Co2+ [periplasm] → Co2+ [cytosol]. Cobalt transport in via permease (no H+), encoded by NODE_349_length_7945_cov_6_065779.

Genes: NODE_349_length_7945_cov_6_065779, NODE_1955_length_2363_cov_8_990468

Subsystem: Inorganic Ion Transport and Metabolism